MIT1002_2OrMore_SEED_model (C-CoMP-STC/GEM-mit1002): Porphyrin and chlorophyll metabolism
Organism: Alteromonas macleodii
18 reactions and 16 genes.
The model file names no subsystems; reactions are grouped by the subsystem or pathway that their identifiers have in BiGG, VMH, KEGG or MetaCyc, so a group may be only a fragment of its pathway.

1. protoheme ferro lyase protoporphyrin forming (rxn00224_c0), EC 4.99.1.1
   Protoporphyrin + Fe2+ ⇌ Heme + 2 H+  (cytosol_0)
   Genes: MIT1002_03783

2. protoheme IX farnesyltransferase (rxn05120_c0), EC 2.5.1.-
   H2O + Heme + Farnesyldiphosphate → PPi + H+ + hemeO  (cytosol_0)
   Genes: MIT1002_04027 or MIT1002_03925

3. Uroporphyrinogen I carboxy-lyase (rxn03384_c0), EC 4.1.1.37
   4 H+ + UroporphyrinogenI → 4 CO2 + CoproporphyrinogenI  (cytosol_0)
   Genes: MIT1002_03796

4. adenosylcobyric acid:(R)-1-aminopropan-2-yl phosphate ligase (rxn04384_c0), EC 6.3.1.10
   ATP + (R)-1-Aminopropan-2-yl phosphate + Adenosylcobyric acid → ADP + Phosphate + H+ + Adenosyl cobinamide phosphate  (cytosol_0)
   Genes: MIT1002_03144

5. ATP:cob(I)yrinic acid-a,c-diamide Cobeta-adenosyltransferase (rxn03535_c0), EC 2.5.1.17
   ATP + H+ + Cob(I)yrinate diamide → Triphosphate + Adenosyl cobyrinate diamide  (cytosol_0)
   Genes: MIT1002_01644

6. 5 aminolevulinate hydro lyase adding 5 aminolevulinate and cyclizing porphobilinogen forming (rxn00029_c0), EC 4.2.1.24
   2 5-Aminolevulinate → 2 H2O + H+ + Porphobilinogen  (cytosol_0)
   Genes: MIT1002_00512

7. porphobilinogen 4 2 carboxyethyl 3 carboxymethylpyrrol 2 ylmethyltransferase hydrolysing (rxn00060_c0), EC 2.5.1.61, 4.3.1.8
   H2O + 4 Porphobilinogen → 4 NH3 + Hydroxymethylbilane  (cytosol_0)
   Genes: MIT1002_00102

8. Hydroxymethylbilane hydro-lyase(cyclizing) (rxn02264_c0), EC 4.2.1.75
   Hydroxymethylbilane ⇌ H2O + UroporphyrinogenIII  (cytosol_0)
   Genes: MIT1002_00101

9. Uroporphyrinogen-III carboxy-lyase (rxn02288_c0), EC 4.1.1.37
   4 H+ + UroporphyrinogenIII → 4 CO2 + CoproporphyrinogenIII  (cytosol_0)
   Genes: MIT1002_03796

10. coproporphyrinogen III S adenosyl L methionine oxidoreductasedecarboxylating (rxn04704_c0), EC 1.3.98.3, 1.3.99.22
   2 S-Adenosyl-L-methionine + CoproporphyrinogenIII → 2 CO2 + 2 L-Methionine + ProtoporphyrinogenIX + 2 5'-Deoxyadenosine  (cytosol_0)
   Genes: MIT1002_02323

11. Coproporphyrinogen:oxygen oxidoreductase(decarboxylating) (rxn02303_c0), EC 1.3.3.3
   O2 + 2 H+ + CoproporphyrinogenIII → 2 H2O + 2 CO2 + ProtoporphyrinogenIX  (cytosol_0)
   Genes: MIT1002_00026

12. (S)-4-Amino-5-oxopentanoate 4,5-aminomutase (rxn01629_c0), EC 5.4.3.8
   5-Aminolevulinate ⇌ L-Glutamate1-semialdehyde  (cytosol_0)
   Genes: MIT1002_00422

13. L glutamate semialdehyde NADP plus oxidoreductaseL glutamyl tRNAGlu forming (rxn06591_c0), EC 1.2.1.70
   NADPH + H+ + L-Glutamyl-tRNA-Glu ⇌ NADP + L-Glutamate1-semialdehyde + tRNA-Glu  (cytosol_0)
   Genes: MIT1002_01513

14. L-Glutamate:tRNA(Glu) ligase (AMP-forming) (rxn06937_c0), EC 6.1.1.17, 6.1.1.24
   ATP + L-Glutamate + tRNA-Glu → PPi + AMP + H+ + L-Glutamyl-tRNA-Glu  (cytosol_0)
   Genes: MIT1002_01402

15. ATP:cobinamide Cobeta-adenosyltransferase (rxn05029_c0), EC 2.5.1.17
   ATP + H+ + Cobinamide → Triphosphate + Adenosyl cobinamide  (cytosol_0)
   Genes: MIT1002_01644

16. ATP:cob(I)alamin Co-beta-adenosyltransferase (rxn01084_c0), EC 2.5.1.17
   ATP + Cbl → Calomide + Triphosphate  (cytosol_0)
   Genes: MIT1002_01644

17. Fe(II):oxygen oxidoreductase (rxn00056_c0), EC 1.16.3.1
   O2 + 4 H+ + 4 Fe2+ → 2 H2O + 4 fe3  (cytosol_0)
   Genes: MIT1002_02127 or MIT1002_02126

18. adenosylcobyric acid:(R)-1-aminopropan-2-ol ligase (ADP-forming) (rxn05054_c0), EC 6.3.1.10
   ATP + 1-Aminopropan-2-ol + Adenosylcobyric acid → ADP + Phosphate + H+ + Adenosyl cobinamide  (cytosol_0)
   Genes: MIT1002_03144

Genes: MIT1002_03783, MIT1002_03796, MIT1002_03144, MIT1002_00102, MIT1002_00101, MIT1002_01644, MIT1002_01402, MIT1002_04027, MIT1002_03925, MIT1002_00512, MIT1002_00422, MIT1002_02323, MIT1002_00026, MIT1002_02127, MIT1002_02126, MIT1002_01513